Model Exported from COBRA Toolbox (yms-xjtu/gsmmv1): D-Amino acid metabolism
Organism: an organism or community that the file does not name
3 reactions and 3 genes.

1. D-Alanine:2-oxoglutarate aminotransferase, EC 2.6.1.21
   2-Oxoglutarate + D-Alanine ⇌ Pyruvate + D-Glutamate  (cytosol)
   Genes: TX73_RS13435
   KEGG R01148

2. UDP-N-acetylmuramoyl-L-alanine:D-glutamate ligase(ADP-forming), EC 6.3.2.9
   ATP + D-Glutamate + UDP-N-acetylmuramoyl-L-alanine → ADP + Phosphate + H+ + UDP-N-acetylmuramoyl-L-alanyl-D-glutamate  (cytosol)
   Genes: TX73_RS18305
   KEGG R02783

3. D-AlanineD-Alanine ligase (ADP-forming), EC 6.3.2.4
   ATP + 2 D-Alanine → ADP + Phosphate + H+ + Ala-Ala  (cytosol)
   Genes: TX73_RS18270
   KEGG R01150